Pathway: Ascorbate and aldarate metabolism - Streptomyces malaysiensis subsp. malaysiensis CGMCC0516
KEGG pathway sauo00053
Organism: Streptomyces malaysiensis subsp. malaysiensis CGMCC0516 (Prokaryotes > Bacteria > Actinomycetota > Streptomyces)
The steps and any description are KEGG's general ones. This genome's genes are matched to them by orthology.
Only part of this genome's gene assignments is listed here.
Class: Metabolism > Carbohydrate metabolism

[Reactions]
* UDP-glucose => UDP-glucuronate. UDP-glucose + H2O + 2 NAD+ <=> UDP-glucuronate + 2 NADH + 2 H+ (R00286, EC 1.1.1.22). Catalysed by UDPglucose 6-dehydrogenase: BV401_06675, BV401_19265.
* Ascorbate => L-Ascorbate 6-phosphate. Protein N(pi)-phospho-L-histidine + Ascorbate <=> Protein histidine + L-Ascorbate 6-phosphate (R07671, EC 2.7.1.194). Catalysed by ascorbate PTS system EIIA or EIIAB component: BV401_04790; ascorbate PTS system EIIC component: BV401_04785.
* L-Galactose => L-Galactono-1,4-lactone. L-Galactose + NAD+ <=> L-Galactono-1,4-lactone + NADH + H+ (R07675, EC 1.1.1.122). Catalysed by D-threo-aldose 1-dehydrogenase: BV401_08570, BV401_11165.
* D-Glucuronolactone <=> D-Glucarate. D-Glucuronolactone + NAD+ + 2 H2O <=> D-Glucarate + NADH + H+ (R02957, EC 1.2.1.3). Catalysed by aldehyde dehydrogenase (NAD+): BV401_14780, BV401_21455.
* D-Glucarate <=> 5-Dehydro-4-deoxy-D-glucarate. D-Glucarate <=> 5-Dehydro-4-deoxy-D-glucarate + H2O (R02752, EC 4.2.1.40). Catalysed by glucarate dehydratase: gudD (BV401_04985), BV401_06445.
* 5-Dehydro-4-deoxy-D-glucarate <=> 2,5-Dioxopentanoate. 5-Dehydro-4-deoxy-D-glucarate <=> 2,5-Dioxopentanoate + H2O + CO2 (R02279, EC 4.2.1.41). Catalysed by 5-dehydro-4-deoxyglucarate dehydratase: BV401_12710.
* 2,5-Dioxopentanoate <=> 2-Oxoglutarate. 2,5-Dioxopentanoate + NADP+ + H2O <=> 2-Oxoglutarate + NADPH + H+ (R00264, EC 1.2.1.3). Catalysed by aldehyde dehydrogenase (NAD+): BV401_14780, BV401_21455.
* D-Glucarate <=> 2-Dehydro-3-deoxy-D-glucarate. D-Glucarate <=> 2-Dehydro-3-deoxy-D-glucarate + H2O (R08056, EC 4.2.1.40). Catalysed by glucarate dehydratase: gudD, BV401_06445.
* D-Galacturonate => D-Galactaro-1,5-lactone. D-Galacturonate + NAD+ <=> D-Galactaro-1,5-lactone + NADH + H+ (R10841, EC 1.1.1.203). Catalysed by uronate dehydrogenase: BV401_12715.
* 2-Dehydro-3-deoxy-D-xylonate <=> 2,5-Dioxopentanoate. 2-Dehydro-3-deoxy-D-xylonate <=> 2,5-Dioxopentanoate + H2O (R09186, EC 4.2.1.141). Catalysed by 2-dehydro-3-deoxy-D-arabinonate dehydratase: BV401_05820.
* D-Galactarate <=> 5-Dehydro-4-deoxy-D-glucarate. D-Galactarate <=> 5-Dehydro-4-deoxy-D-glucarate + H2O (R05608, EC 4.2.1.42). Catalysed by L-talarate/galactarate dehydratase: BV401_04995.
